One subsystem of SRR9222464.asm1 (Gibbons-Lab/2021_microbiome_course_data), a genome-scale metabolic model of an organism or community that the file does not name: 4 reactions and 6 genes.
The model file names no subsystems; reactions are grouped by the subsystem or pathway that their identifiers have in BiGG, VMH, KEGG or MetaCyc, so a group may be only a fragment of its pathway.

- Dodecanoyl-ACP (n-C12:0ACP) + 2 H+ + Malonyl-[acyl-carrier protein] + NADPH => Acyl carrier protein + CO2 + H2O + NADP+ + Cis-tetradec-7-enoyl-[acyl-carrier protein] (n-C14:1) in the cytosol. Fatty acid biosynthesis (n-C14:1), encoded by (k141_168_55 and k141_168_60) or (k141_168_55 and k141_168_58 and k141_168_60).
- Acetyl-CoA + 23 H+ + 8 Malonyl CoA + 16 NADPH => 8 CO2 + 9 CoA + 7 H2O + 16 NADP+ + Octadecanoate (n-C18:0) in the cytosol. B-ketoacyl synthetase (octadecanoate) (EC 2.3.1.41), encoded by (k141_168_54 and k141_168_57 and k141_168_58 and k141_168_59) or (k141_168_54 and k141_168_57 and k141_168_58 and k141_168_59 and k141_168_60).
- Acetyl-CoA + 22 H+ + 8 Malonyl CoA + 15 NADPH => 8 CO2 + 9 CoA + 7 H2O + 15 NADP+ + Octadecenoate (n-C18:1) in the cytosol. B-ketoacyl synthetase (n-C18:1), encoded by (k141_168_54 and k141_168_57 and k141_168_58 and k141_168_59) or (k141_168_54 and k141_168_57 and k141_168_58 and k141_168_59 and k141_168_60).
- Acetyl-CoA + 19 H+ + 7 Malonyl CoA + 13 NADPH => 7 CO2 + 8 CoA + 6 H2O + Hexadecenoate (n-C16:1) + 13 NADP+ in the cytosol. B-ketoacyl synthetase (n-C16:1), encoded by (k141_168_54 and k141_168_57 and k141_168_58 and k141_168_59) or (k141_168_54 and k141_168_57 and k141_168_58 and k141_168_59 and k141_168_60).

Genes: k141_168_55, k141_168_60, k141_168_58, k141_168_54, k141_168_57, k141_168_59

Subsystem: Fatty acid synthesis